One subsystem of Gut microbiome atlas model msp_1794, a genome-scale metabolic model of Haemophilus paraphrohaemolyticus (metagenomic species pangenome msp_1794): 16 reactions.
The model file names no subsystems; reactions are grouped by the subsystem or pathway that their identifiers have in BiGG, VMH, KEGG or MetaCyc, so a group may be only a fragment of its pathway.

- 2-Oxoglutarate + L-Tyrosine <-> L-Glutamate + p-hydroxyphenylpyruvate in the cytosol. L-Tyrosine:2-oxoglutarate aminotransferase (EC 2.6.1.1, 2.6.1.1, 2.6.1.9, 2.6.1.5, 2.6.1.57, 2.6.1.9), no gene assigned.
- S-Adenosyl-L-methionine + 2-Octaprenyl-6-hydroxyphenol -> S-Adenosyl-homocysteine + H+ + 2-Octaprenyl-6-methoxyphenol in the cytosol. 2-octaprenyl-6-hydroxyphenol methylase (EC 2.1.1.64), no gene assigned.
- S-Adenosyl-L-methionine + 2-Octaprenyl-3-methyl-5-hydroxy-6-methoxy-1,4-benzoquinone <-> S-Adenosyl-homocysteine + Ubiquinone-8 in the cytosol. 3-demethylubiquinone-9 3-o-methyltransferase (EC 2.1.1.64), no gene assigned.
- S-Adenosyl-L-methionine + 3-Polyprenylcatechol <-> S-Adenosyl-homocysteine + 2-Polyprenyl-6-methoxyphenol in the cytosol. S-adenosyl-L-methionine:3-polyprenylcatechol 1-O-methyltransferase (EC 2.1.1.-), no gene assigned.
- S-Adenosyl-L-methionine + 2-Octaprenyl-6-methoxy-1,4-benzoquinone -> S-Adenosyl-homocysteine + H+ + 2-Octaprenyl-3-methyl-6-methoxy-1,4-benzoquinone in the cytosol. rxn03397 (EC 2.1.1.-), no gene assigned.
- S-Adenosyl-L-methionine + gamma-Tocopherol -> S-Adenosyl-homocysteine + H+ + Vitamin E in the cytosol. S-adenosyl-L-methionine:gamma-tocopherol 5-O-methyltransferase (EC 2.1.1.95), no gene assigned.
- S-Adenosyl-L-methionine + H+ + 2dmmq7 -> S-Adenosyl-homocysteine + mql7 in the cytosol. s-adenosylmethione:2-demethylmenaquinol methyltransferase (EC 2.1.1.-), no gene assigned.
- S-Adenosyl-L-methionine + delta-Tocopherol -> S-Adenosyl-homocysteine + H+ + beta-Tocopherol in the cytosol. rxn07335 (EC 2.1.1.95), no gene assigned.
- 2-Oxoglutarate + H+ + Isochorismate -> CO2 + 2-Succinyl-5-enolpyruvyl-6-hydroxy-3-cyclohexene-1-carboxylate in the cytosol. 2-succinyl-5-enolpyruvyl-6-hydroxy-3-cyclohexene-1-carboxylate (EC 2.2.1.9), no gene assigned.
- 2-Succinyl-5-enolpyruvyl-6-hydroxy-3-cyclohexene-1-carboxylate -> Pyruvate + SHCHC in the cytosol. 2-succinyl-6-hydroxy-2,4-cyclohexadiene-1-carboxylate synthase (EC 4.2.99.20), no gene assigned.
- SHCHC -> H2O + Succinylbenzoate in the cytosol. O-succinylbenzoate-CoA synthase (EC 4.2.1.-, 4.2.1.113), no gene assigned.
- ATP + CoA + H+ + Succinylbenzoate -> PPi + AMP + Succinylbenzoyl-CoA in the cytosol. O-Succinylbenzoate:CoA ligase (AMP-forming) (EC 6.2.1.26), no gene assigned.
- H+ + Succinylbenzoyl-CoA -> H2O + 1,4-Dihydroxy-2-naphthoyl-CoA in the cytosol. rxn05024 (EC 4.1.3.36), no gene assigned.
- H2O + 1,4-Dihydroxy-2-naphthoyl-CoA -> CoA + H+ + 1-4-Dihydroxy-2-naphthoate in the cytosol. rxn05023 (EC 3.1.2.-), no gene assigned.
- 1-4-Dihydroxy-2-naphthoate + Phytyl diphosphate -> CO2 + PPi + H+ + Demethylphylloquinone in the cytosol. rxn04673 (EC 2.5.1.-), no gene assigned.
- S-Adenosyl-L-methionine + Demethylphylloquinone -> S-Adenosyl-homocysteine + H+ + Vitamin K1 in the cytosol. rxn04674 (EC 2.1.1.-), no gene assigned.

Subsystem: Ubiquinone and other terpenoid-quinone biosynthesis